# Phospholipid Biosynthesis CL(14:1(9Z)/16:0/16:1(9Z)/24:1(11Z)) (PW760299)

Organism: Escherichia coli
Category: Metabolic

## Summary
Phospholipids are membrane components in E. coli. The major phospholipids of E. coli are phosphatidylethanolamine, phosphatidylglycerol and cardiolipin. All phospholipids contain sn-glycerol-3-phosphate esterified with fatty acids at the sn-1 and sn-2 positions. The reaction starts from a glycerone phosphate (dihydroxyacetone phosphate) produced in glycolysis. The glycerone phosphate is transformed to a sn-glycerol 3-phosphate (glycerol 3 phosphate) by NADPH driven glycerol-3-phosphate dehydrogenase. Sn-glycerol 3-phosphate is transformed to a 1-acyl-sn-glycerol 3-phosphate(1-oleyl-2-lyso-phosphatidate , 1-palmitoylglycerol 3-phosphate , 1-stearoyl-sn-glycerol 3-phosphate). This can be achieve by a sn-glycerol-3-phosphate 1-0-acyltransferase that interacts either with a long-chain acyl-CoA or with an acyl-[acp]. The 1-acyl-sn-glycerol 3-phosphate is transformed into a 1,2-diacyl-sn-glycerol 3-phosphate through a 1-acylglycerol-3-phosphate O-acyltransferase. This compound is then converted into a CPD-diacylglycerol through a CTP (phosphatidate cytididyltransferase. CPD-diacylglycerol can be transformed either to a L-1-phosphatidylserine or a L-1-phosphatidylglycerol-phosphate through a phosphatidylserine synthase or a phosphatidylglycerophosphate synthase respectively. The L-1-phosphatidylserine transforms into L-1-phosphatidylethanolamine through a phosphatidylserine decarboxylase, o the other hand L-1-phosphatidylglycerol-phosphate gets transformed into a L-1-phosphatidyl-glycerol through a phosphatidylglycerophosphatase. These 2 products combines produce a cardiolipin and a ethanolamine. The L-1 phosphatidyl-glycerol can also interact with cardiolipin synthase resulting in a glycerol and a cardiolipin.

## Reactions among these elements
1. Dihydroxyacetone phosphate + Hydrogen Ion + NADPH => NADP + Glycerol 3-phosphate; catalysed by glycerol-3-phosphate dehydrogenase (aerobic) (gpsA)
2. CDP-DG(14:1(9Z)/16:0) + Glycerol 3-phosphate => PGP(14:1(9Z)/16:0) + Hydrogen Ion + Cytidine monophosphate; catalysed by CDP-diacylglycerol--glycerol-3-phosphate 3-phosphatidyltransferase

## Proteins
Glycerol-3-phosphate dehydrogenase [NAD(P)+] (gpsA, P0A6S7); Glycerol-3-phosphate acyltransferase (plsB, P0A7A7); 1-acyl-sn-glycerol-3-phosphate acyltransferase (plsC, P26647); Phosphatidate cytidylyltransferase (cdsA, P0ABG1); CDP-diacylglycerol--serine O-phosphatidyltransferase (pssA, P23830); Phosphatidylserine decarboxylase proenzyme (psd, P0A8K1); CDP-diacylglycerol--glycerol-3-phosphate 3-phosphatidyltransferase (pgsA, P0ABF8); Phosphatidylglycerophosphatase B (pgpB, P0A924); Phosphatidylglycerophosphatase A (pgpA, P18200); Cardiolipin synthase C (clsC, P75919)

## Metabolites
CDP-DG(14:1(9Z)/16:0); Cytidine monophosphate; Cytidine triphosphate; DG(14:1(9Z)/16:0/0:0); Dihydroxyacetone phosphate; Ethanolamine; Glycerol 3-phosphate; L-Serine; LysoPA(14:1(9Z)/0:0); NADP; NADPH; PE(14:1(9Z)/16:0); PG(14:1(9Z)/16:0); PGP(14:1(9Z)/16:0); PS(14:1(9Z)/16:0)

## References
PMID 26443744